One subsystem of AGORA2 Streptococcus agalactiae GB00954, a genome-scale metabolic model of Streptococcus agalactiae GB00954, version 2.01: 6 reactions and 6 genes.

1. glutamate racemase, EC 5.1.1.3
   D-Glutamate <=> L-glutamate  (cytosol)
   Genes: 1154959.3.877.peg

2. L-Alanine Transaminase, EC 2.6.1.2
   2-Oxoglutarate + L-alanine <=> L-glutamate + Pyruvate  (cytosol)
   Genes: 1154959.3.1651.peg

3. ATP:L-glutamate 1-phosphotransferase
   ATP + L-glutamate + H+ <=> ADP + L-Glutamyl 1-phosphate  (cytosol)
   Genes: SAG0368_RS0107090 or WP_001096752.1

4. Glutamine Synthetase, EC 6.3.1.2
   ATP + L-glutamate + Ammonium => ADP + L-glutamine + H+ + phosphate  (cytosol)
   Genes: 1154959.3.1361_18.peg

5. glutamate dehydrogenase (NADP), EC 1.4.1.4
   L-glutamate + H2O + NADP+ <=> 2-Oxoglutarate + H+ + NADPH + Ammonium  (cytosol)
   Genes: 1154959.3.305_8.peg

6. 1-pyrroline-5-carboxylate dehydrogenase, EC 1.5.1.12
   1-Pyrroline-5-carboxylate + 2 H2O + NAD+ => L-glutamate + H+ + NADH  (cytosol)

Genes: 1154959.3.1651.peg, SAG0368_RS0107090, WP_001096752.1, 1154959.3.1361_18.peg, 1154959.3.305_8.peg, 1154959.3.877.peg

Subsystem: Glutamate metabolism